AGORA2 Klebsiella oxytoca E718, a genome-scale metabolic model of Klebsiella oxytoca E718: subsystems with one or two reactions
Reactions are grouped by the subsystem they have in other AGORA2 strains.

Polycyclic aromatic hydrocarbon degradation
1. Salicylate hydroxylase (EC 1.14.13.1) (1H2NPTH)
   1-Hydroxy-2-naphthoate + 2 H+ + NADH + O2 → 1,2-Naphthalenediol + CO2 + H2O + NAD+  (cytoplasm)
   Genes: A225_RS10805
2. salicylate,NADH:oxygen oxidoreductase (1-hydroxylating, decarboxylating) (SALCACD), EC 1.14.13.1
   H+ + NADH + O2 + Salicylic acid, o-Hydroxybenzoic acid → Catechol + CO2 + H2O + NAD+  (cytoplasm)
   Genes: A225_RS10805

Carbon fixation pathways in prokaryotes
1. 3-Hydroxypropionyl-CoA hydro-lyase (3HPCOAHL)
   3-hydroxypropanoyl-CoA(4-) ⇌ H2O + acryloyl-CoA(4-)  (cytoplasm)
   Genes: A225_RS20765 or A225_RS01045

Aminobenzoate degradation
1. 4-Nitrophenyl phosphate phosphohydrolase (4NTPPH2), EC 3.1.3.1, 3.1.3.2, 3.1.3.41
   4-nitrophenyl phosphate(2-) + H2O → H+ + phosphate + 4-Hydroxynitrobenzene, p-Nitrophenol  (cytoplasm)
   Genes: A225_RS05870

Phosphonate and phosphinate metabolism
1. 2 aminoethylphosphonate pyruvate transaminase (AEPPT), EC 2.6.1.37
   (2-Aminoethyl)phosphonate + Pyruvate → L-alanine + Phosphonoacetaldehyde  (cytoplasm)
   Genes: A225_RS27990

C5-branched dibasic acid metabolism
1. Citramalate lyase (CITMALL)
   (S)-Citramalate → Acetate + Pyruvate  (cytoplasm)

Biosynthesis of siderophore group nonribosomal peptides
1. isochorismatase (ICHORT), EC 3.3.2.1
   H2O + Isochorismate → 2,3-Dihydro-2,3-dihydroxybenzoate + Pyruvate  (cytoplasm)
   Genes: A225_RS07885 or A225_RS05810
2. 2,3-dihydro-2,3-dihydroxybenzoate dehydrogenase (DHBD), EC 1.3.1.28
   2,3-Dihydro-2,3-dihydroxybenzoate + NAD+ ⇌ 2,3-Dihydroxybenzoate + H+ + NADH  (cytoplasm)
   Genes: A225_RS07890

Nucleotide sugar metabolism
1. Glucose-1-Phosphate Thymidylyltransferase (G1PTT), EC 2.7.7.24
   dTTP + D-Glucose 1-phosphate + H+ → dTDP-glucose(2-) + Diphosphate  (cytoplasm)
   Genes: A225_RS19025
2. DTDPglucose 4, 6-Dehydratase (TDPGDH), EC 4.2.1.46
   dTDP-glucose(2-) → dTDP-4-dehydro-6-deoxy-alpha-D-glucose(2-) + H2O  (cytoplasm)
   Genes: A225_RS19030 or A225_RS19005

Heparan sulfate degradation
1. B-galactosidase (Lactulose) (GALASE_LACTL)
   H2O + Lactulose → D-Fructose + D-Galactose  (cytoplasm)
   Genes: 1191061.3.1293_16.peg or 1191061.3.3152_12.peg

tRNA Charging
1. glutamyl-tRNA reductase (GLUTRR), EC 1.2.1.70
   L-Glutamyl-tRNA(Glu) + H+ + NADPH → L-Glutamate 1-semialdehyde + NADP+ + tRNA (Glu)  (cytoplasm)
   Genes: A225_RS17330
2. Glutamyl-tRNA synthetase (GLUTRS), EC 6.1.1.17
   ATP + L-glutamate + tRNA (Glu) → AMP + L-Glutamyl-tRNA(Glu) + Diphosphate  (cytoplasm)
   Genes: A225_RS20900

Miscellaneous
1. Carboxylic Acid Dissociation (H2CO3D), EC 4.2.1.1
   CO2 + H2O ⇌ H+ + Bicarbonate  (cytoplasm)
   Genes: A225_RS04580 or A225_RS16355 or A225_RS25780

Selenoamino acid metabolism
1. Cystathionine Gamma-Lyase (HMR_7137), EC 4.4.1.1
   H2O + selenomethionine ⇌ 2-Oxobutanoate + Methaneselenol + Ammonium  (cytoplasm)
   Genes: 1191061.3.4985.peg
2. Selenophosphate Synthase (SELNPS), EC 2.7.9.3
   ATP + H2O + Selenide → AMP + phosphate + Selenophosphate  (cytoplasm)
   Genes: A225_RS12245

Squalene and cholesterol synthesis
1. Isopentenyl-Diphosphate D-Isomerase (IPDDI), EC 5.3.3.2
   Isopentenyl diphosphate ⇌ Dimethylallyl diphosphate  (cytoplasm)
   Genes: A225_RS24005

Aminophosphonate metabolism
1. phosphonoacetaldehyde hydrolase (PACTH), EC 3.11.1.1
   H2O + Phosphonoacetaldehyde → Acetaldehyde + phosphate  (cytoplasm)
   Genes: A225_RS27995

Oxidative phosphorylation
1. Inorganic Diphosphatase (PPA), EC 3.6.1.1
   H2O + Diphosphate → H+ + 2 phosphate  (cytoplasm)
   Genes: A225_RS02390 or A225_RS14245

Lipoate metabolism
1. RE1944 (RE1944C), EC 2.3.1.65
   ATP + Lipoate ⇌ lipoyl-AMP(1-) + Diphosphate  (cytoplasm)
   Genes: A225_RS03770 or A225_RS03775 or A225_RS18715